One subsystem of Path2Models BMID000000142000, a genome-scale metabolic model of Lactobacillus ruminis (strain ATCC 27782 / RF3): 12 reactions and 14 genes.
The model assigns no subsystems; reactions are grouped by the KEGG pathway of their KEGG reaction, so a group may be only a fragment of its pathway. Arrows are two-way because the pipeline did not curate directions.

reaction | equation | compartment | EC | gene rule | PMID
L-Valine:2-oxoglutarate aminotransferase | 3-methyl-2-oxobutanoate + L-glutamate <-> L-valine zwitterion + 2-oxoglutarate | intracellular | 2.6.1.42, 2.6.1.6 | LRC_RS00305 or LRC_RS00490 or MetaCyc_GJVX_61_MONOMER or MetaCyc_GJVX_95_MONOMER | -
ATP:dephospho-CoA 3'-phosphotransferase | H(+) + CoA + ADP <-> ATP + 3'-dephospho-CoA(2-) | intracellular | 2.7.1.24 | coaE or MetaCyc_GJVX_1137_MONOMER | -
ATP:pantetheine-4'-phosphate adenylyltransferase | H(+) + ATP + D-pantetheine 4'-phosphate <-> diphosphate(3-) + 3'-dephospho-CoA(2-) | intracellular | 2.7.7.3 | coaD or MetaCyc_GJVX_1311_MONOMER | -
Dephospho-CoA nucleotidohydrolase | H2O + 3'-dephospho-CoA(2-) <-> 2 H(+) + AMP + D-pantetheine 4'-phosphate | intracellular | 3.6.1.9 | coaD | -
ATP:pantothenate 4'-phosphotransferase | H(+) + D-pantetheine 4'-phosphate + ADP <-> pantetheine + ATP | intracellular | 2.7.1.33, 2.7.1.34 | coaA | -
N-[(R)-4'-Phosphopantothenoyl]-L-cysteine carboxy-lyase | H(+) + N-[(R)-4-phosphonatopantothenoyl]-L-cysteinate <-> CO(2) + D-pantetheine 4'-phosphate | intracellular | 4.1.1.36 | coaBC or MetaCyc_GJVX_1274_MONOMER | -
[Acyl-carrier-protein] 4'-pantetheine-phosphohydrolase | H2O + holo-[acyl-carrier protein] <-> apo-[acyl-carrier protein] + D-pantetheine 4'-phosphate | intracellular | 3.1.4.14 | - | -
CoA:apo-[acyl-carrier-protein] pantetheinephosphotransferase | CoA + apo-[acyl-carrier protein] <-> adenosine 3',5'-bisphosphate + holo-[acyl-carrier protein] | intracellular | 2.7.8.-, 2.7.8.7 | acpS or MetaCyc_GJVX_353_MONOMER | -
(R)-4'-Phosphopantothenate:L-cysteine ligase | H(+) + diphosphate(3-) + AMP + N-[(R)-4-phosphonatopantothenoyl]-L-cysteinate <-> ATP + (R)-4'-phosphopantothenate + L-cysteine zwitterion | intracellular | 6.3.2.5 | coaBC | -
(R)-4'-Phosphopantothenate:L-cysteine ligase | (R)-4'-phosphopantothenate + L-cysteine zwitterion + CTP(3-) <-> H(+) + diphosphate(3-) + CMP + N-[(R)-4-phosphonatopantothenoyl]-L-cysteinate | intracellular | 6.3.2.5 | coaBC or MetaCyc_GJVX_1274_MONOMER | -
ATP:pantothenate 4'-phosphotransferase | H(+) + N-[(R)-4-phosphonatopantothenoyl]-L-cysteinate + ADP <-> ATP + N-[(R)-pantothenoyl]-L-cysteinate | intracellular | 2.7.1.33 | coaA | -
ATP:pantothenate 4'-phosphotransferase | H(+) + (R)-4'-phosphopantothenate + ADP <-> ATP + (R)-pantothenate | intracellular | 2.7.1.33 | coaA or MetaCyc_GJVX_1892_MONOMER | -

Genes: LRC_RS00305, LRC_RS00490, MetaCyc_GJVX_61_MONOMER, MetaCyc_GJVX_95_MONOMER, coaE, MetaCyc_GJVX_1137_MONOMER, acpS, MetaCyc_GJVX_353_MONOMER, coaA, coaBC, MetaCyc_GJVX_1274_MONOMER, MetaCyc_GJVX_1892_MONOMER, coaD, MetaCyc_GJVX_1311_MONOMER

Subsystem: Pantothenate and CoA biosynthesis